Pathway: Tyrosine metabolism - Streptococcus pneumoniae TCH8431/19A (serotype 19A)
KEGG pathway snc00350
Organism: Streptococcus pneumoniae TCH8431/19A (serotype 19A) (Prokaryotes > Bacteria > Bacilli > Streptococcus)
Genes are placed on KEGG's reference pathway by orthology. The organism may not use every step.
Only part of this genome's gene assignments is listed here.
Class: Metabolism > Amino acid metabolism

## Reactions
3,4-Dihydroxyphenylethyleneglycol <=> 3,4-Dihydroxymandelaldehyde. 3,4-Dihydroxyphenylethyleneglycol + NAD+ <=> 3,4-Dihydroxymandelaldehyde + NADH + H+ (R04880, EC 1.1.1.1). Catalysed by acetaldehyde dehydrogenase / alcohol dehydrogenase: HMPREF0837_10020; alcohol dehydrogenase, propanol-preferring: HMPREF0837_10600.
